Cardiolipin Biosynthesis CL(18:1(9Z)/14:0/20:4(5Z,8Z,11Z,14Z)/18:0) (SMP0291414)

Organism: Mus musculus
Category: Metabolite Pathway / Metabolic

Description:
Cardiolipin (CL) is an important component of the inner mitochondrial membrane where it constitutes about 20% of the total lipid composition. It is essential for the optimal function of numerous enzymes that are involved in mitochondrial energy metabolism (Wikipedia). Cardiolipin biosynthesis occurs mainly in the mitochondria, but there also exists an alternative synthesis route for CDP-diacylglycerol that takes place in the endoplasmic reticulum. This second route may supplement this pathway. All membrane-localized enzymes are coloured dark green in the image. First, dihydroxyacetone phosphate (or glycerone phosphate) from glycolysis is used by the cytosolic enzyme glycerol-3-phosphate dehydrogenase [NAD(+)] to synthesize sn-glycerol 3-phosphate. Second, the mitochondrial outer membrane enzyme glycerol-3-phosphate acyltransferase esterifies an acyl-group to the sn-1 position of sn-glycerol 3-phosphate to form 1-acyl-sn-glycerol 3-phosphate (lysophosphatidic acid or LPA). Third, the enzyme 1-acyl-sn-glycerol-3-phosphate acyltransferase converts LPA into phosphatidic acid (PA or 1,2-diacyl-sn-glycerol 3-phosphate) by esterifying an acyl-group to the sn-2 position of the glycerol backbone. PA is then transferred to the inner mitochondrial membrane to continue cardiolipin synthesis. Fourth, magnesium-dependent phosphatidate cytidylyltransferase catalyzes the conversion of PA into CDP-diacylglycerol. Fifth, CDP-diacylglycerol--glycerol-3-phosphate 3-phosphatidyltransferase synthesizes phosphatidylglycerophosphate (PGP). Sixth, phosphatidylglycerophosphatase and protein-tyrosine phosphatase dephosphorylates PGP to form phosphatidylglycerol (PG). Last, cardiolipin synthase catalyzes the synthesis of cardiolipin by transferring a phosphatidyl group from a second CDP-diacylglycerol to PG. It requires a divalent metal cation cofactor.

Reactions among these elements:
1. Dihydroxyacetone phosphate + NADH => Glycerol 3-phosphate + NAD; catalyst: Glycerol-3-phosphate dehydrogenase [NAD(+)], cytoplasmic (Gpd1)
2. Oleoyl-CoA + Glycerol 3-phosphate => Coenzyme A + LysoPA(18:1(9Z)/0:0); catalyst: Glycerol-3-phosphate acyltransferase (Gpam), glycerol-3-phosphate acyltransferase

Proteins:
Glycerol-3-phosphate dehydrogenase [NAD(+)], cytoplasmic (Gpd1, P13707); Glycerol-3-phosphate dehydrogenase [NAD(+)], cytoplasmic (Gpd1, Q5DTS5); 1-Acyl-sn-glycerol-3-phosphate acyltransferase epsilon (Agpat5, Q9D1E8); 1-acyl-sn-glycerol-3-phosphate acyltransferase epsilon (Agpat5, Q8CGN6); Phosphatidate cytidylyltransferase 2 (Cds2, Q99L43); Phosphatidate cytidylyltransferase 2 (Cds2, Q6NSU1); CDP-diacylglycerol--glycerol-3-phosphate 3-phosphatidyltransferase, mitochondrial (Pgs1, Q8BHF7); CDP-diacylglycerol--glycerol-3-phosphate 3-phosphatidyltransferase, mitochondrial (Pgs1, Q8R4R7); Phosphatidylglycerophosphatase and protein-tyrosine phosphatase 1 (Ptpmt1, Q66GT5); Phosphatidylglycerophosphatase and protein-tyrosine phosphatase 1 (Ptpmt1, Q9D622); Glycerol-3-phosphate acyltransferase; Cardiolipin synthase

Genes in the diagram:
Gpam, Crls1

Metabolites:
CDP-DG(18:1(9Z)/14:0); CDP-DG(20:4(5Z,8Z,11Z,14Z)/18:0); Coenzyme A; Cytidine monophosphate; Cytidine triphosphate; Dihydroxyacetone phosphate; Glycerol 3-phosphate; Hydrogen Ion; LysoPA(18:1(9Z)/0:0); NAD; NADH; Oleoyl-CoA; PA(18:1(9Z)/14:0); PG(16:0/16:0); PGP(18:1(9Z)/14:0); Phosphate; Pyrophosphate; Tetradecanoyl-CoA ; Water

References:
PMID 3027100, PMID 3755721, PMID 3015943, PMID 1721057, PMID 16682971, PMID 16141072